1386968.3 (emmamglass/Bacterial_Pathogens_GENRE_Database): Glycerolipid metabolism
Organism: Francisella tularensis subsp. novicida PA10-7858
8 reactions and 11 genes.
The model file names no subsystems; reactions are grouped by the subsystem or pathway that their identifiers have in BiGG, VMH, KEGG or MetaCyc, so a group may be only a fragment of its pathway.
Gene identifiers with a prefix, such as mvd:AWU67_03990, appear to be sequence matches in KEGG and can belong to other species.

1. Acyl-Coa:1-Acyl-Sn-Glycerol-3-Phosphate 2-O-Acyltransferase (rxn06140_c), EC 2.3.1.51
   1,2-diacyl-sn-glycerol 3-phosphate + CoA + 2 H+ <=> 1-Acyl-sn-glycerol 3-phosphate + Acyl-CoA  (cytosol)
   Genes: mvd:AWU67_03990 or ftn:FTN_1750 or ftw:FTW_0024

2. acyl-CoA:sn-glycerol-3-phosphate 1-O-acyltransferase (rxn05901_c), EC 2.3.1.15
   H+ + Glycerol-3-phosphate + Acyl-CoA <=> CoA + 1-Acyl-sn-glycerol 3-phosphate  (cytosol)
   Genes: ftn:FTN_1336 or fto:X557_04435

3. D-Glyceraldehyde:Nad+ Oxidoreductase (rxn32139_c), EC 1.2.1.3
   D-Glyceraldehyde + H2O + NAD => Glycerate + NADH + 2 H+  (cytosol)
   Genes: ftn:FTN_0963 or sld:T261_0279

4. Triacylglycerol acylhydrolase (rxn15315_c), EC 3.1.1.3
   Triglyceride + H2O <=> 1,2-Diacyl-sn-glycerol + H+ + Fatty acid  (cytosol)
   Genes: metg:HT051_13910

5. ATP:glycerol 3-phosphotransferase (rxn00615_c), EC 2.7.1.30
   Glycerol + ATP <=> ADP + H+ + Glycerol-3-phosphate  (cytosol)
   Genes: ftn:FTN_1585

6. 1,2-Diacyl-sn-glycerol 3-phosphate phosphohydrolase (rxn06138_c), EC 3.1.3.4, 3.1.3.81
   H2O + 1,2-diacyl-sn-glycerol 3-phosphate <=> Phosphate + 1,2-Diacyl-sn-glycerol  (cytosol)
   Genes: ftl:FTL_1728

7. Diacylglycerol Acylhydrolase (rxn15536_c), EC 3.1.1.3, 3.1.1.79
   H2O + 1,2-Diacyl-sn-glycerol <=> Glyceride + Carboxylic acid + H+  (cytosol)
   Genes: metg:HT051_13910

8. UDPglucose:1,2-diacylglycerol 3-D-glucosyltransferase (rxn06219_c), EC 2.4.1.157, 2.4.1.336
   UDP-glucose + 1,2-Diacyl-sn-glycerol <=> Glcbeta1->3acyl2Gro + UDP  (cytosol)
   Genes: clg:Calag_0312

Genes: mvd:AWU67_03990, ftn:FTN_1750, ftw:FTW_0024, ftn:FTN_0963, sld:T261_0279, metg:HT051_13910, ftn:FTN_1585, ftn:FTN_1336, fto:X557_04435, clg:Calag_0312, ftl:FTL_1728